One subsystem of Path2Models BMID000000140572, a genome-scale metabolic model of Dehalogenimonas lykanthroporepellens (strain ATCC BAA-1523 / JCM 15061 / BL-DC-9): 14 reactions and 18 genes.
The model assigns no subsystems; reactions are grouped by the KEGG pathway of their KEGG reaction, so a group may be only a fragment of its pathway. Arrows are two-way because the pipeline did not curate directions.

reaction | equation | compartment | EC | gene rule | PMID
1-Deoxy-D-xylulose-5-phosphate pyruvate-lyase (carboxylating) | H(+) + pyruvate + D-glyceraldehyde 3-phosphate <=> CO(2) + 1-deoxy-D-xylulose 5-phosphate(2-) | intracellular | 2.2.1.7 | Dehly_0702 or MetaCyc_GH8P_727_MONOMER | -
1-Deoxy-D-xylulose-5-phosphate isomeroreductase | H(+) + NADPH + 1-deoxy-D-xylulose 5-phosphate(2-) <=> 2-C-methyl-D-erythritol 4-phosphate(2-) + NADP(+) | intracellular | 1.1.1.267 | Dehly_0197 or MetaCyc_GH8P_202_MONOMER | -
CTP: 2-C-Methyl-D-erythritol 4-phosphate cytidylyltransferase | H(+) + diphosphate(3-) + 4-CDP-2-C-methyl-D-erythritol(2-) <=> H(+) + 2-C-methyl-D-erythritol 4-phosphate(2-) + CTP(3-) | intracellular | 2.7.7.60 | Dehly_1711 or MetaCyc_GH8P_1762_MONOMER | -
dimethyallyl diphosphate:NADP+ oxidoreductase | Dimethylallyl diphosphate + H2O + NADP(+) <=> H(+) + NADPH + 1-hydroxy-2-methyl-2-(E)-butenyl 4-diphosphate | intracellular | 1.17.1.2 | Dehly_0237 or MetaCyc_GH8P_243_MONOMER | -
(E)-4-hydroxy-3-methylbut-2-en-1-yl-diphosphate:oxidized ferredoxin oxidoreductase (hydrating) | H(+) + 2-C-methyl-D-erythritol 2,4-cyclic diphosphate(2-) + 2 reduced ferredoxin <=> 2 oxidized ferredoxin + H2O + 1-hydroxy-2-methyl-2-(E)-butenyl 4-diphosphate | intracellular | 1.17.7.1 | Dehly_0195 or MetaCyc_GH8P_200_MONOMER | -
R08210 | Dimethylallyl diphosphate + H2O + NAD(+) <=> H(+) + NADH(2-) + 1-hydroxy-2-methyl-2-(E)-butenyl 4-diphosphate | intracellular | 1.17.1.2 | Dehly_0237 | -
isopentenyl-diphosphate:NAD(P)+ oxidoreductase | H2O + NADP(+) + Isopentenyl diphosphate <=> H(+) + NADPH + 1-hydroxy-2-methyl-2-(E)-butenyl 4-diphosphate | intracellular | 1.17.1.2 | Dehly_0237 or MetaCyc_GH8P_243_MONOMER | -
isopentenyl-diphosphate:NAD+ oxidoreductase | H2O + NAD(+) + Isopentenyl diphosphate <=> H(+) + NADH(2-) + 1-hydroxy-2-methyl-2-(E)-butenyl 4-diphosphate | intracellular | 1.17.1.2 | Dehly_0237 | -
ATP:4-(Cytidine 5'-diphospho)-2-C-methyl-D-erythritol 2-phosphotransferase | H(+) + 4-CDP-2-C-methyl-D-erythritol 2-phosphate + ADP <=> 4-CDP-2-C-methyl-D-erythritol(2-) + ATP | intracellular | 2.7.1.148 | Dehly_1513 or MetaCyc_GH8P_1563_MONOMER | -
2-Phospho-4-(cytidine 5'-diphospho)-2-C-methyl-D-erythritol CMP-lyase (cyclizing) | 4-CDP-2-C-methyl-D-erythritol 2-phosphate <=> 2-C-methyl-D-erythritol 2,4-cyclic diphosphate(2-) + CMP | intracellular | 4.6.1.12 | Dehly_1710 or MetaCyc_GH8P_1761_MONOMER | -
CAAX protease | H2O + S-Farnesyl protein <=> a peptide + Protein C-terminal S-farnesyl-L-cysteine | intracellular | 3.4.22.-, 3.4.24.84 | Dehly_1417 | -
Isopentenyl-diphosphate delta3-delta2-isomerase | Dimethylallyl diphosphate <=> Isopentenyl diphosphate | intracellular | 5.3.3.2 | - | -
(2E,6E)-farnesyl-diphosphate:isopentenyl-diphosphate cistransferase (adding 8 isopentenyl units) | Farnesyl diphosphate + 8 Isopentenyl diphosphate <=> 8 diphosphate(3-) + Undecaprenyl diphosphate | intracellular | 2.5.1.31 | Dehly_0200 or MetaCyc_GH8P_205_MONOMER | -
(2E,6E)-farnesyl-diphosphate:isopentenyl-diphosphate farnesyltranstransferase (adding 4 isopentenyl units) | Farnesyl diphosphate + 4 Isopentenyl diphosphate <=> 4 diphosphate(3-) + all-trans-Heptaprenyl diphosphate | intracellular | 2.5.1.30 | Dehly_1272 | -

Subsystem: Terpenoid backbone biosynthesis